blankName (saracardoso/Metabolic_Models): Propanoate metabolism
Organism: Homo sapiens
21 reactions and 45 genes.

1. MAR00153, EC 6.2.1.17, 6.2.1.1, 3.1.2.2
   ATP + CoA + propanoate → AMP + PPi + propanoyl-CoA  (cytosol)
   Genes: ACSS3 or ACSS2 or ACSS1
   Evidence: PMID 11013297, 11013297, 10843999, 11150295, 1924964, 2009071, 7341659
   Rhea 20374, 20373; KEGG R00925; MetaNetX MNXR106753, MNXR95222 Closed in the default model.

2. MAR04331, EC 6.2.1.17, 6.2.1.1
   AMP + H+ + propanoyl-CoA → CoA + propinol adenylate  (cytosol)
   Genes: ACSS3 or ACSS2 or ACSS1
   Evidence: PMID 10843999, 1924964, 2009071, 2884217, 7341659
   KEGG R00926; MetaNetX MNXR105315, MNXR106754 Closed in the default model.

3. MAR08078
   H2O + OAA + propanoyl-CoA → 2-methylcitrate + CoA + H+  (cytosol)
   Rhea 57493, 57492; KEGG R00931; MetaNetX MNXR101417

4. MAR03800, EC 1.2.7.2
   2-oxobutyrate + CoA + NAD+ → CO2 + NADH + propanoyl-CoA  (mitochondria)
   Genes: BCKDHB and DLD and DBT and BCKDHA
   Evidence: PMID 2649080, 283398, 3718468, 9381974
   MetaNetX MNXR102133 Closed in the default model.

5. MAR03212, EC 1.3.99.3
   FAD + propanoyl-CoA → acrylyl-CoA + FADH2  (mitochondria)
   Genes: ACAD10 or ACADM or ACADS or ACAD8 or ACAD9 or ACADSB or ACAD11
   KEGG R00924; MetaNetX MNXR103101

6. MAR03797, EC 6.2.1.17
   AMP + PPi + propanoyl-CoA → ATP + CoA + propanoate  (mitochondria)
   Genes: ACSS3 or ACSS2 or ACSS1
   Evidence: PMID 10843999, 11150295, 1924964, 2009071, 7341659
   Rhea 20376, 20373; KEGG R00925; MetaNetX MNXR106753, MNXR95222 Closed in the default model.

7. MAR04460, EC 6.2.1.1, 6.2.1.17
   ATP + H+ + propanoate → PPi + propinol adenylate  (mitochondria)
   Genes: ACSS3 or ACSS2 or ACSS1
   Evidence: PMID 10843999, 1924964, 2009071, 2884217, 7341659
   KEGG R01354; MetaNetX MNXR105322, MNXR106947 Closed in the default model.

8. Formation of 2-Methyl-3-Oxo-Valeryl Coa (MAR11486), EC 2.3.1.9
   2 propanoyl-CoA → CoA + 2-Methyl-3-Oxo-Valeryl Coenzyme A  (mitochondria)
   Genes: ACAT1 Closed in the default model.

9. Formation of 2-Methyl-3-Oxo-Valerate (MAR11487)
   H2O + 2-Methyl-3-Oxo-Valeryl Coenzyme A → CoA + H+ + 2-Methyl-3-Oxo-Valerate  (mitochondria) Closed in the default model.

10. MAR04105, EC 4.1.1.9
   H+ + malonyl-CoA → acetyl-CoA + CO2  (cytosol)
   Genes: MLYCD
   Evidence: PMID 101148, 10455107, 15003260, 4180063, 4731972, 5578610, 9869665
   Rhea 18782, 18781; KEGG R00233; MetaNetX MNXR101412 Closed in the default model.

11. MAR04106, EC 4.1.1.9
   H+ + malonyl-CoA → acetyl-CoA + CO2  (mitochondria)
   Genes: MLYCD
   Evidence: PMID 101148, 10455107, 15003260, 4180063, 4731972, 5578610, 9869665
   Rhea 18782, 18781; KEGG R00233; MetaNetX MNXR101412 Closed in the default model.

12. MAR04107, EC 4.1.1.9
   H+ + malonyl-CoA → acetyl-CoA + CO2  (peroxisome)
   Genes: MLYCD
   Evidence: PMID 101148, 10455107, 15003260, 4180063, 4731972, 5578610, 9869665
   Rhea 18782, 18781; KEGG R00233; MetaNetX MNXR101412 Closed in the default model.

13. MAR04459, EC 6.2.1.1, 6.2.1.17
   ATP + H+ + propanoate → PPi + propinol adenylate  (cytosol)
   Genes: ACSS3 or ACSS2 or ACSS1
   Evidence: PMID 10843999, 1924964, 2009071, 2884217, 7341659
   KEGG R01354; MetaNetX MNXR105322, MNXR106947 Closed in the default model.

14. MAR04464, EC 4.1.1.4
   acetoacetate + H+ → acetone + CO2  (mitochondria)
   Evidence: PMID 4076528, 4624981, 963888
   Rhea 19730, 19729; KEGG R01366; MetaNetX MNXR95442 Closed in the default model.

15. MAR04741, EC 3.1.2.4
   3-hydroxypropionyl-CoA + H2O → CoA + H+ + hydracrylate  (mitochondria)
   Genes: HIBCH
   Evidence: PMID 10989434, 8188708, 8824301
   KEGG R03158; MetaNetX MNXR94900

16. MAR04497, EC 1.1.1.59
   hydracrylate + NAD+ → 3-oxopropanoate + H+ + NADH  (mitochondria)
   Genes: DHCR24
   Evidence: PMID 13672942
   KEGG R01608; MetaNetX MNXR94902 Closed in the default model.

17. MAR04282, EC 1.2.1.18, 1.2.1.27
   3-oxopropanoate + CoA + NAD+ → acetyl-CoA + CO2 + NADH  (mitochondria)
   Genes: ALDH6A1
   Evidence: PMID 10989432, 1527093, 2768248, 4285894
   Rhea 22993, 22992; KEGG R00705; MetaNetX MNXR101665 Closed in the default model.

18. MAR09803
   2 H+ + malonyl-CoA + NADPH → H2O + NADP+ + 3-oxopropionyl-CoA  (mitochondria)
   KEGG R00744; MetaNetX MNXR102146 Closed in the default model.

19. MAR09804, EC 1.1.1.-
   3-hydroxypropionyl-CoA + NADP+ → H+ + NADPH + 3-oxopropionyl-CoA  (mitochondria)
   Genes: HSD17B14 or HSD3B7 or DHRS2 or HTATIP2 or RDH10 or MDH1B or RDH12 or CBR4 or CTBP1 or RDH13 or BDH2 or HSD11B1L or SDR9C7 or SDR16C5 or HSD11B2 or SDR42E2 or SDR42E1 or WWOX or AKR1C1 or ADH5 or AKR1B10 or HSD17B11 or AKR1C4 or HSD17B8 or AKR1B15 or RDH14
   KEGG R04919; MetaNetX MNXR100685 Closed in the default model.

20. Acetate Coenzyme A Ligase (ADP-Forming) (MAR11394), EC 6.2.1.13
   ATP + CoA + propanoate → ADP + Pi + propanoyl-CoA  (cytosol)
   Genes: ACSS2
   Evidence: PMID 10843999
   Rhea 29844, 29843; MetaNetX MNXR95221 Closed in the default model.

21. Formation of 2-Methyl-3-Hydroxy-Valerate (MAR11489)
   H+ + NADH + 2-Methyl-3-Oxo-Valerate → NAD+ + 2-Methyl-3-Hydroxy-Valerate  (cytosol) Closed in the default model.

Genes: ACSS3, ACSS2, ACSS1, ACAD10, ACADM, ACADS, ACAD8, ACAD9, ACADSB, ACAD11, BCKDHB, DLD, DBT, BCKDHA, MLYCD, ALDH6A1, DHCR24, HIBCH, HSD17B14, HSD3B7, DHRS2, HTATIP2, RDH10, MDH1B, RDH12, CBR4, CTBP1, RDH13, BDH2, HSD11B1L, SDR9C7, SDR16C5, HSD11B2, SDR42E2, SDR42E1, WWOX, AKR1C1, ADH5, AKR1B10, HSD17B11, AKR1C4, HSD17B8, AKR1B15, RDH14, ACAT1